GCA_900447045.1 (dienerlab/2026_strain_course), a genome-scale metabolic model of an organism or community that the file does not name: subsystems with one or two reactions (part 2 of 3)

jadomycin biosynthesis
1. Acetyl-CoA:carbon-dioxide ligase (ADP-forming) (rxn00533_c0), EC 6.4.1.2
   ATP + Acetyl-CoA + H2CO3 → Phosphate + H+ + ADP + Malonyl-CoA  (cytosol)
   Genes: UAWH01000014_1_368 or UAWH01000016_1_186 or UAWH01000016_1_188

glycine biosynthesis IV
1. L-threonine acetaldehyde-lyase (glycine-forming) (rxn00541_c0), EC 4.1.2.48, 4.1.2.5
   L-Threonine → Acetaldehyde + Glycine  (cytosol)
2. L-Allothreonine acetaldehyde-lyase (rxn04142_c0), EC 4.1.2.48, 4.1.2.5
   L-Allothreonine ⇌ Acetaldehyde + Glycine  (cytosol)

D-mannose degradation I
1. D-mannose-6-phosphate aldose-ketose-isomerase (rxn00559_c0), EC 5.3.1.8
   D-mannose-6-phosphate ⇌ D-fructose-6-phosphate  (cytosol)
   Genes: UAWH01000005_1_751 or UAWH01000014_1_519
2. D-mannose-6-phosphate aldose-ketose-isomerase (rxn15270_c0), EC 5.3.1.8
   D-mannose-6-phosphate ⇌ 6-O-phosphonato-beta-D-fructofuranose  (cytosol)
   Genes: UAWH01000005_1_751 or UAWH01000014_1_519

urea degradation I
1. Urea:carbon-dioxide ligase (ADP-forming) (rxn00560_c0), EC 6.3.4.6
   ATP + H2CO3 + Urea → Phosphate + H+ + ADP + Allophanate  (cytosol)
   Genes: UAWH01000014_1_368 or UAWH01000016_1_188
2. Urea carboxylase (rxn12897_c0), EC 6.3.4.6
   H2O + CO2 + ATP + Urea → Phosphate + 2 H+ + ADP + Allophanate  (cytosol)
   Genes: UAWH01000014_1_368 or UAWH01000016_1_188

3-oxoadipate degradation
1. Succinyl-CoA:acetyl-CoA C-acyltransferase (rxn00598_c0), EC 2.3.1.16, 2.3.1.9
   CoA + 3-Oxoadipyl-CoA → Acetyl-CoA + Succinyl-CoA  (cytosol)
   Genes: UAWH01000005_1_239

4-methylcatechol degradation (ortho cleavage)
1. Succinyl-CoA:acetyl-CoA C-acyltransferase (rxn00598_c0), EC 2.3.1.16, 2.3.1.9
   CoA + 3-Oxoadipyl-CoA → Acetyl-CoA + Succinyl-CoA  (cytosol)
   Genes: UAWH01000005_1_239

CDP-diacylglycerol biosynthesis I
1. sn-Glycerol-3-phosphate:NAD+ 2-oxidoreductase (rxn00611_c0), EC 1.1.1.94
   H+ + NADH + Glycerone-phosphate → NAD + Glycerol-3-phosphate  (cytosol)
   Genes: UAWH01000016_1_116
2. sn-Glycerol-3-phosphate:NADP+ 2-oxidoreductase (rxn00612_c0), EC 1.1.1.94
   H+ + NADPH + Glycerone-phosphate → NADP + Glycerol-3-phosphate  (cytosol)
   Genes: UAWH01000016_1_116

CDP-diacylglycerol biosynthesis III
1. sn-Glycerol-3-phosphate:NAD+ 2-oxidoreductase (rxn00611_c0), EC 1.1.1.94
   H+ + NADH + Glycerone-phosphate → NAD + Glycerol-3-phosphate  (cytosol)
   Genes: UAWH01000016_1_116
2. sn-Glycerol-3-phosphate:NADP+ 2-oxidoreductase (rxn00612_c0), EC 1.1.1.94
   H+ + NADPH + Glycerone-phosphate → NADP + Glycerol-3-phosphate  (cytosol)
   Genes: UAWH01000016_1_116

CDP-diacylglycerol biosynthesis II
1. sn-Glycerol-3-phosphate:NAD+ 2-oxidoreductase (rxn00611_c0), EC 1.1.1.94
   H+ + NADH + Glycerone-phosphate → NAD + Glycerol-3-phosphate  (cytosol)
   Genes: UAWH01000016_1_116
2. sn-Glycerol-3-phosphate:NADP+ 2-oxidoreductase (rxn00612_c0), EC 1.1.1.94
   H+ + NADPH + Glycerone-phosphate → NADP + Glycerol-3-phosphate  (cytosol)
   Genes: UAWH01000016_1_116

glycerol degradation I
1. ATP:glycerol 3-phosphotransferase (rxn00615_c0), EC 2.7.1.30
   ATP + Glycerol → H+ + ADP + Glycerol-3-phosphate  (cytosol)
   Genes: UAWH01000014_1_891

ergothioneine biosynthesis I (bacteria)
1. L-Glutamate:L-cysteine gamma-ligase (ADP-forming) (rxn00646_c0), EC 6.3.2.2
   ATP + L-Glutamate + L-Cysteine → Phosphate + H+ + ADP + gamma-Glutamylcysteine  (cytosol)
   Genes: UAWH01000015_1_223

L-cysteine degradation III
1. L-Cysteine:2-oxoglutarate aminotransferase (rxn00647_c0), EC 2.6.1.1, 2.6.1.57, 2.6.1.27
   2-Oxoglutarate + L-Cysteine ⇌ L-Glutamate + Mercaptopyruvate  (cytosol)
   Genes: UAWH01000005_1_579 or UAWH01000014_1_424 or UAWH01000014_1_426 or UAWH01000014_1_594

PWY3
1. L-cysteinylglycine dipeptidase (rxn00650_c0), EC 3.4.13.18
   H2O + Cys-Gly → Glycine + L-Cysteine  (cytosol)
   Genes: UAWH01000005_1_386

putrescine degradation I
1. 3-aminopropanal:NAD+ oxidoreductase (rxn00653_c0), EC 1.2.1.3
   2 H+ + NADH + beta-Alanine ⇌ H2O + NAD + 3-Aminopropanal  (cytosol)
   Genes: UAWH01000005_1_106 or UAWH01000014_1_374
2. 4-aminobutanal:NAD+ 1-oxidoreductase (rxn01851_c0), EC 1.2.1.3
   H2O + NAD + 4-Aminobutanal → 2 H+ + NADH + GABA  (cytosol)
   Genes: UAWH01000005_1_106 or UAWH01000014_1_374

putrescine degradation IV
1. 3-aminopropanal:NAD+ oxidoreductase (rxn00653_c0), EC 1.2.1.3
   2 H+ + NADH + beta-Alanine ⇌ H2O + NAD + 3-Aminopropanal  (cytosol)
   Genes: UAWH01000005_1_106 or UAWH01000014_1_374
2. 4-aminobutanal:NAD+ 1-oxidoreductase (rxn01851_c0), EC 1.2.1.3
   H2O + NAD + 4-Aminobutanal → 2 H+ + NADH + GABA  (cytosol)
   Genes: UAWH01000005_1_106 or UAWH01000014_1_374

putrescine degradation V
1. 3-aminopropanal:NAD+ oxidoreductase (rxn00653_c0), EC 1.2.1.3
   2 H+ + NADH + beta-Alanine ⇌ H2O + NAD + 3-Aminopropanal  (cytosol)
   Genes: UAWH01000005_1_106 or UAWH01000014_1_374
2. 4-aminobutanal:NAD+ 1-oxidoreductase (rxn01851_c0), EC 1.2.1.3
   H2O + NAD + 4-Aminobutanal → 2 H+ + NADH + GABA  (cytosol)
   Genes: UAWH01000005_1_106 or UAWH01000014_1_374

L-lysine degradation X
1. 3-aminopropanal:NAD+ oxidoreductase (rxn00653_c0), EC 1.2.1.3
   2 H+ + NADH + beta-Alanine ⇌ H2O + NAD + 3-Aminopropanal  (cytosol)
   Genes: UAWH01000005_1_106 or UAWH01000014_1_374
2. 4-aminobutanal:NAD+ 1-oxidoreductase (rxn01851_c0), EC 1.2.1.3
   H2O + NAD + 4-Aminobutanal → 2 H+ + NADH + GABA  (cytosol)
   Genes: UAWH01000005_1_106 or UAWH01000014_1_374

L-lysine degradation I
1. 3-aminopropanal:NAD+ oxidoreductase (rxn00653_c0), EC 1.2.1.3
   2 H+ + NADH + beta-Alanine ⇌ H2O + NAD + 3-Aminopropanal  (cytosol)
   Genes: UAWH01000005_1_106 or UAWH01000014_1_374
2. 4-aminobutanal:NAD+ 1-oxidoreductase (rxn01851_c0), EC 1.2.1.3
   H2O + NAD + 4-Aminobutanal → 2 H+ + NADH + GABA  (cytosol)
   Genes: UAWH01000005_1_106 or UAWH01000014_1_374

pyruvate fermentation to propanoate I
1. (S)-2-Methyl-3-oxopropanoyl-CoA:pyruvate carboxyltransferase (rxn00678_c0), EC 2.1.3.1
   Pyruvate + D-methylmalonyl-CoA ⇌ Oxaloacetate + Propionyl-CoA  (cytosol)
   Genes: UAWH01000014_1_368
2. (S)-malate hydro-lyase (fumarate-forming) (rxn00799_c0), EC 4.2.1.2
   L-Malate ⇌ H2O + Fumarate  (cytosol)
   Genes: UAWH01000015_1_204

glycine biosynthesis I
1. 5,10-Methylenetetrahydrofolate:glycine hydroxymethyltransferase (rxn00692_c0), EC 2.1.2.1
   H2O + Glycine + 5-10-Methylenetetrahydrofolate ⇌ L-Serine + Tetrahydrofolate  (cytosol)
   Genes: UAWH01000014_1_1214
2. 5,10-methylenetetrahydromethanopterin:glycine hydroxymethyltransferase (rxn15964_c0), EC 2.1.2.1
   L-Serine + H4MPT → H2O + Glycine + 5,10-Methylenetetrahydromethanopterin  (cytosol)
   Genes: UAWH01000014_1_1214 Closed in the default model.

pyrimidine nucleobases salvage I
1. UMP:diphosphate phospho-alpha-D-ribosyltransferase (rxn00711_c0), EC 2.4.2.9
   PRPP + Uracil → PPi + H+ + UMP  (cytosol)
   Genes: UAWH01000005_1_236 or UAWH01000018_1_32

4-hydroxy-2(1H)-quinolone biosynthesis
1. chorismate pyruvate-lyase (amino-accepting; anthranilate-forming) (rxn00726_c0), EC 4.1.3.27
   NH3 + Chorismate → H2O + H+ + Pyruvate + Anthranilate  (cytosol)
   Genes: (UAWH01000005_1_600 or UAWH01000005_1_817) and (UAWH01000005_1_601 or UAWH01000005_1_816)
2. Chorismate pyruvate-lyase (amino-accepting) (rxn00727_c0), EC 4.1.3.27
   L-Glutamine + Chorismate → H+ + Pyruvate + L-Glutamate + Anthranilate  (cytosol)
   Genes: (UAWH01000005_1_600 or UAWH01000005_1_817) and (UAWH01000005_1_601 or UAWH01000005_1_816)

prenylated FMNH2 biosynthesis
1. ATP:choline phosphotransferase (rxn00751_c0), EC 2.7.1.32
   ATP + Choline → H+ + ADP + Phosphocholine  (cytosol)
   Genes: UAWH01000005_1_144

cytidine-5'-diphosphate-glycerol biosynthesis
1. Glycerol:NAD+ oxidoreductase (rxn00763_c0), EC 1.1.1.1
   NAD + Glycerol ⇌ H+ + NADH + D-Glyceraldehyde  (cytosol)
   Genes: UAWH01000005_1_45 or UAWH01000014_1_1129 or UAWH01000014_1_374 or UAWH01000015_1_14 or UAWH01000015_1_331

PRPP biosynthesis
1. ATP:D-ribose-5-phosphate diphosphotransferase (rxn00770_c0), EC 2.7.6.1
   ATP + ribose-5-phosphate → H+ + AMP + PRPP  (cytosol)
   Genes: UAWH01000017_1_30
2. ATP:D-ribose-5-phosphate diphosphotransferase (rxn15108_c0), EC 2.7.6.1
   ATP + alpha-D-Ribose 5-phosphate → H+ + AMP + PRPP  (cytosol)
   Genes: UAWH01000017_1_30

ribose phosphorylation
1. ATP:D-ribose 5-phosphotransferase (rxn00772_c0), EC 2.7.1.15
   ATP + D-Ribose → H+ + ADP + ribose-5-phosphate  (cytosol)
   Genes: UAWH01000005_1_714
2. Deoxyribokinase (rxn01987_c0), EC 2.7.1.15
   ATP + Thyminose → H+ + ADP + deoxyribose-5-phosphate  (cytosol)

GAPDHSYNEC-RXN-PWY
1. D-Glyceraldehyde-3-phosphate:NAD+ oxidoreductase(phosphorylating) (rxn00781_c0), EC 1.2.1.12
   Phosphate + NAD + Glyceraldehyde3-phosphate ⇌ H+ + NADH + 1,3-Bisphospho-D-glycerate  (cytosol)
   Genes: UAWH01000014_1_274
2. D-Glyceraldehyde-3-phosphate:NADP+ oxidoreductase(phosphorylating) (rxn00782_c0), EC 1.2.1.13
   H+ + NADPH + 1,3-Bisphospho-D-glycerate → Phosphate + NADP + Glyceraldehyde3-phosphate  (cytosol)
   Genes: UAWH01000014_1_274

D-galactonate degradation
1. 2-dehydro-3-deoxy-D-galactonate-6-phosphate D-glyceraldehyde-3-phosphate-lyase (pyruvate-forming) (rxn00783_c0), EC 4.1.2.55, 4.1.2.14
   2-Dehydro-3-deoxy-D-galactonate 6-phosphate ⇌ Pyruvate + Glyceraldehyde3-phosphate  (cytosol)
2. D-Galactonate hydro-lyase (rxn02173_c0), EC 4.2.1.140, 4.2.1.6
   D-Galactonate → H2O + 2-Dehydro-3-deoxy-D-galactonate  (cytosol)
   Genes: UAWH01000014_1_113

L-glucose degradation
1. 2-dehydro-3-deoxy-D-galactonate-6-phosphate D-glyceraldehyde-3-phosphate-lyase (pyruvate-forming) (rxn00783_c0), EC 4.1.2.55, 4.1.2.14
   2-Dehydro-3-deoxy-D-galactonate 6-phosphate ⇌ Pyruvate + Glyceraldehyde3-phosphate  (cytosol)

galactitol degradation
1. ATP:D-tagatose-6-phosphate 1-phosphotransferase (rxn02314_c0), EC 2.7.1.11
   ATP + D-Tagatose 6-phosphate → H+ + ADP + D-Tagatose 1,6-biphosphate  (cytosol)
   Genes: UAWH01000005_1_41 or UAWH01000005_1_754
2. D-tagatose 1,6-bisphosphate D-glyceraldehyde-3-phosphate-lyase (glycerone-phosphate-forming) (rxn00787_c0), EC 4.1.2.40
   D-Tagatose 1,6-biphosphate ⇌ Glycerone-phosphate + Glyceraldehyde3-phosphate  (cytosol)
   Genes: (UAWH01000005_1_303 or UAWH01000005_1_617) and UAWH01000005_1_588

D-tagatose degradation
1. D-tagatose 1,6-bisphosphate D-glyceraldehyde-3-phosphate-lyase (glycerone-phosphate-forming) (rxn00787_c0), EC 4.1.2.40
   D-Tagatose 1,6-biphosphate ⇌ Glycerone-phosphate + Glyceraldehyde3-phosphate  (cytosol)
   Genes: (UAWH01000005_1_303 or UAWH01000005_1_617) and UAWH01000005_1_588

L-histidine degradation IV
1. L-histidine:2-oxoglutarate aminotransferase (rxn00862_c0), EC 2.6.1.38
   2-Oxoglutarate + L-Histidine ⇌ L-Glutamate + Imidazole pyruvate  (cytosol)
   Genes: UAWH01000005_1_501

imidazole-lactate degradation
1. L-histidine:2-oxoglutarate aminotransferase (rxn00862_c0), EC 2.6.1.38
   2-Oxoglutarate + L-Histidine ⇌ L-Glutamate + Imidazole pyruvate  (cytosol)
   Genes: UAWH01000005_1_501

formaldehyde oxidation VII (THF pathway)
1. 5,10-methylenetetrahydrofolate:NADP+ oxidoreductase (rxn00907_c0), EC 1.5.1.5
   NADP + 5-10-Methylenetetrahydrofolate ⇌ NADPH + 5-10-Methenyltetrahydrofolate  (cytosol)
   Genes: UAWH01000018_1_61
2. 5,10-Methenyltetrahydrofolate 5-hydrolase(decyclizing) (rxn01211_c0), EC 3.5.4.9
   H2O + 5-10-Methenyltetrahydrofolate ⇌ H+ + 10-Formyltetrahydrofolate  (cytosol)
   Genes: UAWH01000018_1_61

4-methylphenol degradation to protocatechuate
1. 4-Hydroxybenzaldehyde:NADP+ oxidoreductase (rxn00958_c0), EC 1.2.1.96
   H2O + NADP + p-Hydroxybenzaldehyde ⇌ 2 H+ + NADPH + 4-Hydroxybenzoate  (cytosol)
   Genes: UAWH01000005_1_106

CMP-2-keto-3-deoxy-D-glycero-D-galacto-nononate biosynthesis
1. ATP:D-mannose 6-phosphotransferase (rxn00975_c0), EC 2.7.1.1, 2.7.1.2
   ATP + D-Mannose → H+ + ADP + D-mannose-6-phosphate  (cytosol)
   Genes: UAWH01000006_1_11

mevalonate degradation
1. (S)-3-hydroxy-3-methylglutaryl-CoA acetoacetate-lyase (acetyl-CoA-forming) (rxn00991_c0), EC 4.1.3.4
   HMG-CoA → Acetyl-CoA + Acetoacetate  (cytosol)
2. 3-hydroxy-3-(4-methylpent-3-en-1-yl)glutaryl-CoA acetate-lyase (7-methyl-3-oxooct-6-enoyl-CoA-forming) (rxn07879_c0), EC 4.1.3.4
   3-Hydroxy-3-(4-methylpent-3-en-1-yl)glutaryl-CoA ⇌ Acetate + 7-Methyl-3-oxo-6-octenoyl-CoA  (cytosol)

D-xylose degradation IV
1. D-Glycerate:NAD+ 2-oxidoreductase (rxn01011_c0), EC 1.1.1.81
   NAD + Glycerate ⇌ H+ + NADH + Hydroxypyruvate  (cytosol)
   Genes: UAWH01000014_1_726 or UAWH01000019_1_18
2. D-Xylonate hydro-lyase (rxn01753_c0), EC 4.2.1.82
   D-Xylonate → H2O + 2-Dehydro-3-deoxy-D-xylonate  (cytosol)
   Genes: UAWH01000014_1_113

ARGDEGRAD-PWY2
1. Carbamoyl-phosphate:L-ornithine carbamoyltransferase (rxn01019_c0), EC 2.1.3.3
   Carbamoylphosphate + Ornithine → Phosphate + H+ + Citrulline  (cytosol)
   Genes: UAWH01000014_1_221

L-citrulline degradation
1. Carbamoyl-phosphate:L-ornithine carbamoyltransferase (rxn01019_c0), EC 2.1.3.3
   Carbamoylphosphate + Ornithine → Phosphate + H+ + Citrulline  (cytosol)
   Genes: UAWH01000014_1_221

4-nitrotoluene degradation I
1. Benzaldehyde:NAD+ oxidoreductase (rxn01032_c0), EC 1.2.1.28
   H2O + NAD + Benzaldehyde ⇌ 2 H+ + NADH + Benzoate  (cytosol)
2. 3,4-Dihydroxyphenylacetaldehyde:NAD+ oxidoreductase (rxn02364_c0), EC 1.2.1.3
   H2O + NAD + Protocatechuatealdehyde ⇌ 2 H+ + NADH + Homoprotocatechuate  (cytosol)
   Genes: UAWH01000005_1_106 or UAWH01000014_1_374

p-cymene degradation to p-cumate
1. Benzaldehyde:NAD+ oxidoreductase (rxn01032_c0), EC 1.2.1.28
   H2O + NAD + Benzaldehyde ⇌ 2 H+ + NADH + Benzoate  (cytosol)
2. 3,4-Dihydroxyphenylacetaldehyde:NAD+ oxidoreductase (rxn02364_c0), EC 1.2.1.3
   H2O + NAD + Protocatechuatealdehyde ⇌ 2 H+ + NADH + Homoprotocatechuate  (cytosol)
   Genes: UAWH01000005_1_106 or UAWH01000014_1_374

(-)-dehydrodiconiferyl alcohol degradation
1. Benzaldehyde:NAD+ oxidoreductase (rxn01032_c0), EC 1.2.1.28
   H2O + NAD + Benzaldehyde ⇌ 2 H+ + NADH + Benzoate  (cytosol)
2. 3,4-Dihydroxyphenylacetaldehyde:NAD+ oxidoreductase (rxn02364_c0), EC 1.2.1.3
   H2O + NAD + Protocatechuatealdehyde ⇌ 2 H+ + NADH + Homoprotocatechuate  (cytosol)
   Genes: UAWH01000005_1_106 or UAWH01000014_1_374

aminopropanol phosphate biosynthesis II
1. L-Threonine:NAD+ oxidoreductase (rxn01068_c0), EC 1.1.1.103
   NAD + L-Threonine → H+ + NADH + L-2-Amino-acetoacetate  (cytosol)
   Genes: UAWH01000014_1_1129 or UAWH01000014_1_374

L-threonine degradation III (to methylglyoxal)
1. L-Threonine:NAD+ oxidoreductase (rxn01068_c0), EC 1.1.1.103
   NAD + L-Threonine → H+ + NADH + L-2-Amino-acetoacetate  (cytosol)
   Genes: UAWH01000014_1_1129 or UAWH01000014_1_374

L-threonine degradation II
1. L-Threonine:NAD+ oxidoreductase (rxn01068_c0), EC 1.1.1.103
   NAD + L-Threonine → H+ + NADH + L-2-Amino-acetoacetate  (cytosol)
   Genes: UAWH01000014_1_1129 or UAWH01000014_1_374

UDP-beta-L-arabinose biosynthesis I (from UDP-alpha-D-xylose)
1. UDP-L-arabinose 4-epimerase (rxn01075_c0), EC 5.1.3.5
   UDP-L-arabinose ⇌ UDP-xylose  (cytosol)
   Genes: UAWH01000005_1_132 or UAWH01000005_1_734

pentose phosphate pathway (partial)
1. D-Ribulose-5-phosphate 3-epimerase (rxn01116_c0), EC 5.1.3.1
   D-Ribulose5-phosphate ⇌ D-Xylulose5-phosphate  (cytosol)
   Genes: UAWH01000016_1_95
2. Ribulose Phosphate 3 Epimerase (rxn33862_c0), EC 5.1.3.1
   L-ribulose-5-phosphate ⇌ L-Xylulose 5-phosphate  (cytosol)
   Genes: UAWH01000016_1_95

alginate degradation
1. ATP:2-dehydro-3-deoxy-D-gluconate 6-phosphotransferase (rxn01123_c0), EC 2.7.1.178, 2.7.1.45
   ATP + 2-keto-3-deoxygluconate → H+ + ADP + 2-Keto-3-deoxy-6-phosphogluconate  (cytosol)
   Genes: UAWH01000014_1_150
2. ATP:2-dehydro-3-deoxy-D-gluconate 6-phosphotransferase (rxn15220_c0), EC 2.7.1.178, 2.7.1.45
   ATP + 2-keto-3-deoxygluconate → H+ + ADP + 2-Dehydro-3-deoxy-D-galactonate 6-phosphate  (cytosol)
   Genes: UAWH01000014_1_150

2-deoxy-D-glucose 6-phosphate degradation
1. 2-Dehydro-3-deoxy-D-gluconate:NAD+ 5-oxidoreductase (rxn01124_c0), EC 1.1.1.125
   NAD + 2-keto-3-deoxygluconate ⇌ H+ + NADH + 2,5-Diketo-3-deoxy-D-gluconate  (cytosol)
   Genes: UAWH01000014_1_149
2. 2-deoxy-D-gluconate 3-dehydrogenase (rxn02842_c0), EC 1.1.1.125
   NAD + 2-Deoxy-D-gluconate ⇌ H+ + NADH + 3-Dehydro-2-deoxy-D-gluconate  (cytosol)
   Genes: UAWH01000014_1_149

methylamine degradation II
1. L-Glutamate:methylamine ligase (ADP-forming) (rxn01159_c0), EC 6.3.4.12
   ATP + L-Glutamate + Methanamine → Phosphate + H+ + ADP + N5-Methyl-L-glutamine  (cytosol)
   Genes: UAWH01000014_1_1198

trehalose degradation VI (periplasmic)
1. D-glucose 1-epimerase (rxn01171_c0), EC 5.1.3.3
   D-Glucose ⇌ beta-D-Glucose  (cytosol)
   Genes: UAWH01000005_1_736
2. aldose-1-epimerase (rxn08582_c0), EC 5.1.3.3
   beta D-Galactose ⇌ Galactose  (cytosol)
   Genes: UAWH01000005_1_736

myo-inositol degradation I
1. 2-Deoxy-5-keto-D-gluconic acid 6-phosphate Dihydroxyacetone phosphate-lyase (rxn01176_c0), EC 4.1.2.29
   DKHP ⇌ Glycerone-phosphate + 3-Oxopropanoate  (cytosol)
   Genes: UAWH01000005_1_303 or UAWH01000005_1_617 or UAWH01000014_1_220

tetrahydrofolate salvage from 5,10-methenyltetrahydrofolate
1. 5,10-Methenyltetrahydrofolate 5-hydrolase(decyclizing) (rxn01211_c0), EC 3.5.4.9
   H2O + 5-10-Methenyltetrahydrofolate ⇌ H+ + 10-Formyltetrahydrofolate  (cytosol)
   Genes: UAWH01000018_1_61
2. 10-Formyltetrahydrofolate:5'-phosphoribosylglycinamide formyltransferase (rxn03004_c0), EC 2.1.2.2
   10-Formyltetrahydrofolate + GAR ⇌ H+ + Tetrahydrofolate + N-Formyl-GAR  (cytosol)
   Genes: UAWH01000016_1_286

geranyl diphosphate biosynthesis
1. Dimethylallyl-diphosphate:isopentenyl-diphosphate (rxn01213_c0), EC 2.5.1.1
   Isopentenyldiphosphate + DMAPP ⇌ PPi + H+ + Geranyldiphosphate  (cytosol)
   Genes: UAWH01000018_1_64

trans, trans-farnesyl diphosphate biosynthesis
1. Dimethylallyl-diphosphate:isopentenyl-diphosphate (rxn01213_c0), EC 2.5.1.1
   Isopentenyldiphosphate + DMAPP ⇌ PPi + H+ + Geranyldiphosphate  (cytosol)
   Genes: UAWH01000018_1_64
2. Geranyl-diphosphate:isopentenyl-diphosphate geranyltrans-transferase (rxn01466_c0), EC 2.5.1.10
   Isopentenyldiphosphate + Geranyldiphosphate → PPi + H+ + Farnesyldiphosphate  (cytosol)
   Genes: UAWH01000018_1_64

taurine biosynthesis I
1. 3-Sulfo-L-alanine carboxy-lyase (taurine-forming) (rxn01231_c0), EC 4.1.1.29
   H+ + L-Cysteate → CO2 + Taurine  (cytosol)
   Genes: UAWH01000016_1_105

L-glutamate degradation IX (via 4-aminobutanoate)
1. 3-Sulfo-L-alanine carboxy-lyase (taurine-forming) (rxn01231_c0), EC 4.1.1.29
   H+ + L-Cysteate → CO2 + Taurine  (cytosol)
   Genes: UAWH01000016_1_105

4-aminobenzoate biosynthesis
1. chorismate:L-glutamine aminotransferase (rxn01257_c0), EC 2.6.1.85
   L-Glutamine + Chorismate ⇌ L-Glutamate + ADC  (cytosol)
   Genes: UAWH01000005_1_601 or UAWH01000005_1_816
2. 4-amino-4-deoxychorismate pyruvate-lyase (rxn03841_c0), EC 4.1.3.38
   ADC → H+ + Pyruvate + ABEE  (cytosol)
   Genes: UAWH01000005_1_601 or UAWH01000005_1_602 or UAWH01000005_1_816

chloramphenicol biosynthesis
1. chorismate:L-glutamine aminotransferase (rxn01257_c0), EC 2.6.1.85
   L-Glutamine + Chorismate ⇌ L-Glutamate + ADC  (cytosol)
   Genes: UAWH01000005_1_601 or UAWH01000005_1_816

L-tyrosine biosynthesis II
1. L-arogenate:2-oxoglutarate aminotransferase (rxn01270_c0), EC 2.6.1.1, 2.6.1.57, 2.6.1.27
   Oxaloacetate + Pretyrosine ⇌ L-Aspartate + Prephenate  (cytosol)
   Genes: UAWH01000005_1_579 or UAWH01000014_1_424 or UAWH01000014_1_426 or UAWH01000014_1_594
2. L-arogenate:2-oxoglutarate aminotransferase (rxn05036_c0), EC 2.6.1.79
   2-Oxoglutarate + Pretyrosine ⇌ L-Glutamate + Prephenate  (cytosol)
   Genes: UAWH01000014_1_426 or UAWH01000014_1_594

L-phenylalanine biosynthesis II
1. L-arogenate:2-oxoglutarate aminotransferase (rxn01270_c0), EC 2.6.1.1, 2.6.1.57, 2.6.1.27
   Oxaloacetate + Pretyrosine ⇌ L-Aspartate + Prephenate  (cytosol)
   Genes: UAWH01000005_1_579 or UAWH01000014_1_424 or UAWH01000014_1_426 or UAWH01000014_1_594
2. L-arogenate:2-oxoglutarate aminotransferase (rxn05036_c0), EC 2.6.1.79
   2-Oxoglutarate + Pretyrosine ⇌ L-Glutamate + Prephenate  (cytosol)
   Genes: UAWH01000014_1_426 or UAWH01000014_1_594

L-tyrosine biosynthesis III
1. L-arogenate:2-oxoglutarate aminotransferase (rxn01270_c0), EC 2.6.1.1, 2.6.1.57, 2.6.1.27
   Oxaloacetate + Pretyrosine ⇌ L-Aspartate + Prephenate  (cytosol)
   Genes: UAWH01000005_1_579 or UAWH01000014_1_424 or UAWH01000014_1_426 or UAWH01000014_1_594
2. L-arogenate:2-oxoglutarate aminotransferase (rxn05036_c0), EC 2.6.1.79
   2-Oxoglutarate + Pretyrosine ⇌ L-Glutamate + Prephenate  (cytosol)
   Genes: UAWH01000014_1_426 or UAWH01000014_1_594

pyridoxal 5'-phosphate biosynthesis I
1. D-erythrose 4-phosphate:NAD+ oxidoreductase (rxn01331_c0), EC 1.2.1.72
   H2O + NAD + D-Erythrose4-phosphate ⇌ 2 H+ + NADH + 4-Phosphoerythronate  (cytosol)
   Genes: UAWH01000014_1_274
2. 1-Deoxy-D-xylulose-5-phosphate pyruvate-lyase (carboxylating) (rxn03909_c0), EC 2.2.1.7
   H+ + Pyruvate + Glyceraldehyde3-phosphate → CO2 + 1-deoxy-D-xylulose5-phosphate  (cytosol)
   Genes: UAWH01000014_1_329 or UAWH01000018_1_65

3-dehydroquinate biosynthesis I
1. Phosphoenolpyruvate:D-erythrose-4-phosphate C-(1-carboxyvinyl)transferase (phosphate hydrolysing, 2-carboxy-2-oxoethyl-forming) (rxn01332_c0), EC 2.5.1.54
   H2O + Phosphoenolpyruvate + D-Erythrose4-phosphate → Phosphate + DAHP  (cytosol)
   Genes: UAWH01000005_1_186 or UAWH01000005_1_194
2. 2-Dehydro-3-deoxy-D-arabino-heptonate 7-phosphate phosphate-lyase (cyclyzing) (rxn02212_c0), EC 4.2.3.4
   DAHP → Phosphate + 5-Dehydroquinate  (cytosol)
   Genes: UAWH01000005_1_187

pentose phosphate pathway (oxidative branch) I
1. 6-Phospho-D-glucono-1,5-lactone lactonohydrolase (rxn01476_c0), EC 3.1.1.31
   H2O + 6-phospho-D-glucono-1-5-lactone → H+ + 6-Phospho-D-gluconate  (cytosol)
   Genes: UAWH01000014_1_460

geranylgeranyl diphosphate biosynthesis
1. trans,trans-Farnesyl-diphosphate:isopentenyl-diphosphate farnesyltranstransferase (rxn01486_c0), EC 2.5.1.29
   Isopentenyldiphosphate + Farnesyldiphosphate → PPi + H+ + Geranylgeranyl diphosphate  (cytosol)
   Genes: UAWH01000018_1_64

fructose degradation
1. ATP:D-fructose-1-phosphate 6-phosphotransferase (rxn01492_c0), EC 2.7.1.56
   ATP + D-fructose-1-phosphate → H+ + ADP + D-fructose-1,6-bisphosphate  (cytosol)
   Genes: UAWH01000014_1_830
2. ATP:D-tagatose-6-phosphate 1-phosphotransferase (rxn02314_c0), EC 2.7.1.11
   ATP + D-Tagatose 6-phosphate → H+ + ADP + D-Tagatose 1,6-biphosphate  (cytosol)
   Genes: UAWH01000005_1_41 or UAWH01000005_1_754

N-acetylneuraminate and N-acetylmannosamine degradation I
1. N-Acetyl-D-glucosamine 6-phosphate 2-epimerase (rxn01506_c0), EC 5.1.3.9
   N-Acetyl-D-glucosamine 6-phosphate ⇌ N-Acetylmannosamine 6-phosphate  (cytosol)
   Genes: UAWH01000014_1_386 or UAWH01000014_1_902
2. N-Acyl-D-glucosamine 6-phosphate 2-epimerase (rxn06240_c0), EC 5.1.3.9
   N-Acyl-D-mannosamine 6-phosphate ⇌ N-Acyl-D-glucosamine 6-phosphate  (cytosol)
   Genes: UAWH01000014_1_386 or UAWH01000014_1_902

D-arabinose degradation I
1. L-Fuculose-1-phosphate lactaldehyde-lyase (rxn01620_c0), EC 4.1.2.17
   L-Fuculose1-phosphate ⇌ Glycerone-phosphate + L-Lactaldehyde  (cytosol)
   Genes: UAWH01000014_1_1081

fucose degradation
1. L-Fuculose-1-phosphate lactaldehyde-lyase (rxn01620_c0), EC 4.1.2.17
   L-Fuculose1-phosphate ⇌ Glycerone-phosphate + L-Lactaldehyde  (cytosol)
   Genes: UAWH01000014_1_1081

lactate biosynthesis (archaea)
1. L-Fuculose-1-phosphate lactaldehyde-lyase (rxn01620_c0), EC 4.1.2.17
   L-Fuculose1-phosphate ⇌ Glycerone-phosphate + L-Lactaldehyde  (cytosol)
   Genes: UAWH01000014_1_1081

glycerol degradation III
1. Propane-1,3-diol:NAD+ 1-oxidoreductase (rxn01710_c0), EC 1.1.1.1
   H+ + NADH + Propanal ⇌ NAD + Optal  (cytosol)
   Genes: UAWH01000005_1_45 or UAWH01000014_1_1129 or UAWH01000014_1_374 or UAWH01000015_1_331
2. propane-1,3-diol:NAD+ 1-oxidoreductase (rxn02235_c0), EC 1.1.1.202
   NAD + 1,3-Propanediol ⇌ H+ + NADH + 3-Hydroxypropanal  (cytosol)
   Genes: UAWH01000015_1_331

quinate degradation II
1. Shikimate:NADP+ 3-oxidoreductase (rxn01740_c0), EC 1.1.1.25
   NADP + Shikimate ⇌ H+ + NADPH + 3-Dehydroshikimate  (cytosol)
   Genes: UAWH01000005_1_191
2. 3-Dehydroquinate hydro-lyase (rxn02213_c0), EC 4.2.1.10
   5-Dehydroquinate → H2O + 3-Dehydroshikimate  (cytosol)
   Genes: UAWH01000005_1_193

allantoin degradation to ureidoglycolate II (ammonia producing)
1. allantoate amidinohydrolase (decarboxylating) (rxn01747_c0), EC 3.5.3.9
   H2O + 2 H+ + Allantoate → CO2 + NH3 + Ureidoglycine  (cytosol)
   Genes: UAWH01000014_1_376
2. allantoate amidohydrolase (rxn08114_c0), EC 3.5.3.9
   2 H2O + 2 H+ + Allantoate → CO2 + 2 NH3 + Ureidoglycolate  (cytosol)
   Genes: UAWH01000014_1_376

D-xylose degradation VI
1. D-Xylonate hydro-lyase (rxn01753_c0), EC 4.2.1.82
   D-Xylonate → H2O + 2-Dehydro-3-deoxy-D-xylonate  (cytosol)
   Genes: UAWH01000014_1_113

L-arabinose degradation V
1. L-Arabinonate hydro-lyase (rxn01828_c0), EC 4.2.1.25
   L-Arabinonate → H2O + 2-Dehydro-3-deoxy-L-pentonate  (cytosol)
   Genes: UAWH01000014_1_113

1,2-propanediol biosynthesis from lactate (engineered)
1. Propane-1,2-diol:NAD+ 1-oxidoreductase (rxn01879_c0), EC 1.1.1.21
   NADP + 1,2-Propanediol ⇌ H+ + NADPH + Lactaldehyde  (cytosol)
   Genes: UAWH01000005_1_831 or UAWH01000015_1_14
2. Propane-1,2-diol:NAD+ 1-oxidoreductase (rxn15345_c0), EC 1.1.1.21
   NADP + (2S)-propane-1,2-diol ⇌ H+ + NADPH + L-Lactaldehyde  (cytosol)
   Genes: UAWH01000005_1_831 or UAWH01000015_1_14